One subsystem of Burkholderia_cepacia_R1808_SEED_model (yw595/SEED), a genome-scale metabolic model of Burkholderia cepacia: 5 reactions and 13 genes.

reaction | equation | compartment | EC | gene rule | PMID
acetyl-CoA:enzyme N6-(dihydrolipoyl)lysine S-acetyltransferase | Acetyl-CoA + Dihydrolipoamide ⇌ CoA + S-Acetyldihydrolipoamide | cytosol | 2.3.1.12 | (peg.1369) or (peg.3087) or (peg.3351) | -
2-(alpha-Hydroxyethyl)thiamine diphosphate:lipoamide | Lipoamide + 2-Hydroxyethyl-ThPP ⇌ TPP + S-Acetyldihydrolipoamide | cytosol | 1.2.4.1 | (peg.3086) or (peg.3353) | -
pyruvate:thiamin diphosphate acetaldehydetransferase | Pyruvate + TPP + H+ → CO2 + 2-Hydroxyethyl-ThPP | cytosol | 1.2.4.1 | (peg.3086) or (peg.3353) or (peg.5276 and peg.5277) | -
Acetaldehyde:NAD+ oxidoreductase | H2O + NAD + Acetaldehyde → NADH + Acetate + 2 H+ | cytosol | 1.2.1.5 | (peg.1079) or (peg.2828) or (peg.3985) or (peg.4738) or (peg.5050) | -
Acetyl phosphate phosphohydrolase | H2O + Acetylphosphate → Phosphate + Acetate + 2 H+ | cytosol | 3.6.1.7 | peg.1871 | -

Subsystem: Pyruvate metabolism II: acetyl-CoA, acetogenesis from pyruvate